Metabolic pathways - Pseudomonas koreensis (part 9 of 9)
KEGG pathway pkr01100
Organism: Pseudomonas koreensis (Prokaryotes > Bacteria > other Gammaproteobacteria > Pseudomonas)
Projected from a reference pathway through KEGG orthologs, so not all of it need apply to this organism.

[Further reactions]
* R-S-Cysteinylglycine <=> S-Substituted L-cysteine. R-S-Cysteinylglycine + H2O <=> S-Substituted L-cysteine + Glycine (R04951, EC 3.4.11.1, 3.4.11.2). Catalysed by leucyl aminopeptidase: AYO71_07695; aminopeptidase N: pepN.
* Glutathione disulfide <=> Glutathione. 2 Glutathione + NADP+ <=> Glutathione disulfide + NADPH + H+ (R00115, EC 1.8.1.7). Catalysed by glutathione reductase (NADPH): AYO71_17670.
* Glutathione <=> 5-Oxoproline + Cys-Gly. Glutathione <=> Cys-Gly + 5-Oxoproline (R11861, EC 4.3.2.7). Catalysed by glutathione-specific gamma-glutamylcyclotransferase: AYO71_01330.
* Glutathione disulfide <=> Glutathione. Hydrogen peroxide + 2 Glutathione <=> Glutathione disulfide + 2 H2O (R00274, EC 1.11.1.9). Catalysed by glutathione peroxidase: AYO71_07205, AYO71_11160, AYO71_21720.
* Nitroalkane <=> Nitrite. Ethylnitronate + Oxygen + Reduced FMN <=> Acetaldehyde + Nitrite + FMN + H2O (R00025, EC 1.13.12.16). Catalysed by nitronate monooxygenase: AYO71_17720, AYO71_27420.
* Peptide <=> L-Proline. Peptide + H2O <=> L-Proline + Peptide (R00135, EC 3.4.11.5). Catalysed by proline iminopeptidase: AYO71_04625.
* 4-Hydroxy-2-oxoglutarate <=> Glyoxylate. 4-Hydroxy-2-oxoglutarate <=> Pyruvate + Glyoxylate (R00470, EC 4.1.3.42). Catalysed by 2-dehydro-3-deoxyphosphogluconate aldolase / (4S)-4-hydroxy-2-oxoglutarate aldolase: AYO71_23750.
* L-Asparagine <=> L-Aspartate. L-Asparagine + H2O <=> L-Aspartate + Ammonia (R00485, EC 3.5.1.1, 3.5.1.38). Catalysed by L-asparaginase: AYO71_00470; glutamin-(asparagin-)ase: AYO71_12555.
* Nitrile <=> Ammonia. Nitrile + 2 H2O <=> Carboxylate + Ammonia (R00540, EC 3.5.5.1). Catalysed by nitrilase: AYO71_16095.
* L-Asparagine <=> L-Aspartate. ATP + L-Aspartate + L-Glutamine + H2O <=> AMP + Diphosphate + L-Asparagine + L-Glutamate (R00578, EC 6.3.5.4). Catalysed by asparagine synthase (glutamine-hydrolysing): AYO71_22505.
* ITP <=> IMP. ITP + H2O <=> IMP + Diphosphate (R00720, EC 3.6.1.66). Catalysed by XTP/dITP diphosphohydrolase: AYO71_01900; nucleoside triphosphate diphosphatase: AYO71_23095.
* ITP <=> IDP. ATP + IDP <=> ADP + ITP (R00722, EC 2.7.4.6). Catalysed by nucleoside-diphosphate kinase: AYO71_24955.
* Ethanol <=> Acetaldehyde. Ethanol + NADP+ <=> Acetaldehyde + NADPH + H+ (R00746, EC 1.1.1.2). Catalysed by alcohol dehydrogenase (NADP+): AYO71_13735, AYO71_22600.
* Ethanol <=> Acetaldehyde. Ethanol + NAD+ <=> Acetaldehyde + NADH + H+ (R00754, EC 1.1.1.1). Catalysed by S-(hydroxymethyl)glutathione dehydrogenase / alcohol dehydrogenase: AYO71_08365; alcohol dehydrogenase: AYO71_09260.
* Mannitol <=> D-Fructose. Mannitol + NAD+ <=> D-Fructose + NADH + H+ (R00868, EC 1.1.1.67). Catalysed by mannitol 2-dehydrogenase: AYO71_17455.
* D-Ribose <=> D-Ribose 5-phosphate. ATP + D-Ribose <=> ADP + D-Ribose 5-phosphate (R01051, EC 2.7.1.15). Catalysed by ribokinase: AYO71_12585.
* ADP-ribose <=> D-Ribose 5-phosphate. ADP-ribose + H2O <=> AMP + D-Ribose 5-phosphate (R01054, EC 3.6.1.13, 3.6.1.-). Catalysed by ADP-ribose diphosphatase: nudF (AYO71_05230); ADP compounds hydrolase: AYO71_04180.
* 2-Oxosuccinamate <=> Oxaloacetate. 2-Oxosuccinamate + H2O <=> Oxaloacetate + Ammonia (R00348, EC 3.5.1.3). Catalysed by omega-amidase: AYO71_24905.
* Acyl-[acyl-carrier protein] <=> trans-2,3-Dehydroacyl-[acyl-carrier protein]. Acyl-[acyl-carrier protein] + NADP+ <=> trans-2,3-Dehydroacyl-[acyl-carrier protein] + NADPH + H+ (R01404, EC 1.3.1.10). Catalysed by enoyl-[acyl-carrier protein] reductase I: AYO71_13530.
* 5-Methylcytosine <=> Thymine. 5-Methylcytosine + H2O <=> Thymine + Ammonia (R01411, EC 3.5.4.1). Catalysed by cytosine/creatinine deaminase: AYO71_20820.
* D-Xylose <=> D-Xylulose (R01432, EC 5.3.1.5). Catalysed by xylose isomerase: AYO71_14140.
* Cob(I)alamin <=> Cobamide coenzyme. ATP + Cob(I)alamin <=> Triphosphate + Cobamide coenzyme (R01492, EC 2.5.1.17). Catalysed by cob(I)alamin adenosyltransferase: AYO71_24070; cob(I)alamin adenosyltransferase: AYO71_11100.
* 2-Amino-2-deoxy-D-gluconate <=> 2-Dehydro-3-deoxy-D-gluconate. 2-Amino-2-deoxy-D-gluconate <=> 2-Dehydro-3-deoxy-D-gluconate + Ammonia (R01544, EC 4.3.1.9). Catalysed by glucosaminate ammonia-lyase: AYO71_07225.
* Deoxycytidine <=> dCMP. dCMP + H2O <=> Deoxycytidine + Orthophosphate (R01664, EC 3.1.3.5). Catalysed by 5'-nucleotidase: AYO71_21840; 5'/3'-nucleotidase: AYO71_08385.
* Pyridoxal <=> Pyridoxamine. Pyridoxamine + H2O + Oxygen <=> Pyridoxal + Ammonia + Hydrogen peroxide (R01710, EC 1.4.3.5). Catalysed by pyridoxamine 5'-phosphate oxidase: AYO71_08920.
* Pyridoxal <=> Pyridoxine. Pyridoxine + Oxygen <=> Pyridoxal + Hydrogen peroxide (R01711, EC 1.4.3.5). Catalysed by pyridoxamine 5'-phosphate oxidase: AYO71_08920.
* (R)-S-Lactoylglutathione <=> (R)-Lactate. (R)-S-Lactoylglutathione + H2O <=> Glutathione + (R)-Lactate (R01736, EC 3.1.2.6). Catalysed by hydroxyacylglutathione hydrolase: AYO71_13570, AYO71_25405.
* 2-Keto-D-gluconic acid <=> D-Gluconic acid. D-Gluconic acid + NADP+ <=> 2-Keto-D-gluconic acid + NADPH + H+ (R01739, EC 1.1.1.215). Catalysed by glyoxylate/hydroxypyruvate/2-ketogluconate reductase: AYO71_07430.
* 2-Keto-D-gluconic acid <=> D-Gluconic acid. D-Gluconic acid + FAD <=> 2-Keto-D-gluconic acid + FADH2 (R01741, EC 1.1.99.3). Catalysed by gluconate 2-dehydrogenase alpha chain: AYO71_03355; gluconate 2-dehydrogenase gamma chain: AYO71_03360.
* O-Acetyl-L-homoserine <=> L-Homoserine. Acetyl-CoA + L-Homoserine <=> CoA + O-Acetyl-L-homoserine (R01776, EC 2.3.1.31). Catalysed by homoserine O-acetyltransferase/O-succinyltransferase: metX.
* Quinate <=> 3-Dehydroquinate. Quinate + NAD+ <=> 3-Dehydroquinate + NADH + H+ (R01872, EC 1.1.1.24). Catalysed by quinate/shikimate dehydrogenase (NAD+): AYO71_26425.
* Quinate <=> 3-Dehydroquinate. Quinate + PQQ <=> PQQH2 + 3-Dehydroquinate (R01873, EC 1.1.5.8). Catalysed by quinate dehydrogenase (quinone): AYO71_17085.
* N-Methylhistamine <=> Methylimidazole acetaldehyde. N-Methylhistamine + H2O + Oxygen <=> Methylimidazole acetaldehyde + Ammonia + Hydrogen peroxide (R04674, EC 1.4.3.4). Catalysed by monoamine oxidase: AYO71_02085.
* Mannitol <=> D-Mannitol 1-phosphate. D-Mannitol 1-phosphate + H2O <=> Mannitol + Orthophosphate (R02167, EC 3.1.3.22). Catalysed by mannitol-1-/sugar-/sorbitol-6-phosphatase: AYO71_19350.
* (S)-Lactaldehyde <=> Methylglyoxal. (S)-Lactaldehyde + NAD+ <=> Methylglyoxal + NADH + H+ (R10715, EC 1.1.1.6). Catalysed by glycerol dehydrogenase: AYO71_15340.
* Nicotinamide-beta-riboside <=> Nicotinamide D-ribonucleotide. Nicotinamide D-ribonucleotide + H2O <=> Nicotinamide-beta-riboside + Orthophosphate (R02323, EC 3.1.3.5). Catalysed by 5'-nucleotidase: AYO71_21840; 5'/3'-nucleotidase: AYO71_08385.
* Nicotinamide D-ribonucleotide <=> NAD+. NAD+ + H2O <=> AMP + Nicotinamide D-ribonucleotide (R00103, EC 3.6.1.22, 3.6.1.9). Catalysed by NAD+ diphosphatase: AYO71_16320; nucleoside triphosphate diphosphatase: AYO71_23095.
* Nicotinamide D-ribonucleotide <=> NAD+. ATP + Nicotinamide D-ribonucleotide <=> Diphosphate + NAD+ (R00137, EC 2.7.7.18). Catalysed by nicotinate-nucleotide adenylyltransferase: AYO71_26720.
* Nicotinamide D-ribonucleotide <=> Nicotinate D-ribonucleotide. Nicotinamide D-ribonucleotide + H2O <=> Nicotinate D-ribonucleotide + Ammonia (R02322, EC 3.5.1.42). Catalysed by nicotinamide-nucleotide amidase: AYO71_08600, AYO71_13820.
* Deoxyuridine <=> dUMP. dUMP + H2O <=> Deoxyuridine + Orthophosphate (R02102, EC 3.1.3.5). Catalysed by 5'-nucleotidase: AYO71_21840; 5'/3'-nucleotidase: AYO71_08385.
* (R)-S-Lactoylglutathione <=> Methylglyoxal. (R)-S-Lactoylglutathione <=> Glutathione + Methylglyoxal (R02530, EC 4.4.1.5). Catalysed by lactoylglutathione lyase: AYO71_17645.
* 2-Keto-D-gluconic acid <=> 6-Phospho-2-dehydro-D-gluconate. ATP + 2-Keto-D-gluconic acid <=> ADP + 6-Phospho-2-dehydro-D-gluconate (R02658, EC 2.7.1.13). Catalysed by dehydrogluconokinase: AYO71_17580.
* 6-Phospho-2-dehydro-D-gluconate <=> 6-Phospho-D-gluconate. 6-Phospho-D-gluconate + NAD+ <=> 6-Phospho-2-dehydro-D-gluconate + NADH + H+ (R02032, EC 1.1.1.43). Catalysed by phosphogluconate 2-dehydrogenase: AYO71_17590.
* 6-Phospho-2-dehydro-D-gluconate <=> 6-Phospho-D-gluconate. 6-Phospho-D-gluconate + NADP+ <=> 6-Phospho-2-dehydro-D-gluconate + NADPH + H+ (R02034, EC 1.1.1.43). Catalysed by phosphogluconate 2-dehydrogenase: AYO71_17590.
* beta-D-Fructose 6-phosphate <=> alpha-D-Glucose 6-phosphate. alpha-D-Glucose 6-phosphate <=> beta-D-Fructose 6-phosphate (R02740, EC 5.3.1.9). Catalysed by glucose-6-phosphate isomerase: AYO71_25960.
* 2-Deoxy-D-ribose 5-phosphate <=> Deoxyribose. 2-Deoxy-D-ribose 5-phosphate + ADP <=> Deoxyribose + ATP (R02750, EC 2.7.1.15). Catalysed by ribokinase: AYO71_12585.
* 3-Oxoacyl-[acyl-carrier protein] <=> (3R)-3-Hydroxyacyl-[acyl-carrier protein]. (3R)-3-Hydroxyacyl-[acyl-carrier protein] + NADP+ <=> 3-Oxoacyl-[acyl-carrier protein] + NADPH + H+ (R02767, EC 1.1.1.100). Catalysed by 3-oxoacyl-[acyl-carrier protein] reductase: fabG, AYO71_11705, AYO71_13935, AYO71_15335.
* (3R)-3-Hydroxyacyl-[acyl-carrier protein] <=> trans-2,3-Dehydroacyl-[acyl-carrier protein]. (3R)-3-Hydroxyacyl-[acyl-carrier protein] <=> trans-2,3-Dehydroacyl-[acyl-carrier protein] + H2O (R10208, EC 4.2.1.59). Catalysed by 3-hydroxyacyl-[acyl-carrier protein] dehydratase / trans-2-decenoyl-[acyl-carrier protein] isomerase: AYO71_23075; 3-hydroxyacyl-[acyl-carrier-protein] dehydratase: AYO71_08300.
* UDP-N-acetylmuramoyl-L-alanine <=> UDP-N-acetylmuramoyl-L-alanyl-D-glutamate. ATP + UDP-N-acetylmuramoyl-L-alanine + D-Glutamate <=> ADP + Orthophosphate + UDP-N-acetylmuramoyl-L-alanyl-D-glutamate (R02783, EC 6.3.2.9). Catalysed by UDP-N-acetylmuramoylalanine--D-glutamate ligase: murD (AYO71_25260).
* UDP-N-acetylmuramoyl-L-alanyl-gamma-D-glutamyl-L-lysine <=> UDPMurNAc(oyl-L-Ala-D-gamma-Glu-L-Lys-D-Ala-D-Ala). ATP + UDP-N-acetylmuramoyl-L-alanyl-gamma-D-glutamyl-L-lysine + D-Alanyl-D-alanine <=> ADP + Orthophosphate + UDPMurNAc(oyl-L-Ala-D-gamma-Glu-L-Lys-D-Ala-D-Ala) (R04573, EC 6.3.2.10). Catalysed by UDP-N-acetylmuramoyl-tripeptide--D-alanyl-D-alanine ligase: AYO71_25270.
* UDPMurNAc(oyl-L-Ala-D-gamma-Glu-L-Lys-D-Ala-D-Ala) <=> MurAc(oyl-L-Ala-D-gamma-Glu-L-Lys-D-Ala-D-Ala)-diphospho-undecaprenol. UDPMurNAc(oyl-L-Ala-D-gamma-Glu-L-Lys-D-Ala-D-Ala) + di-trans,poly-cis-Undecaprenyl phosphate <=> UMP + MurAc(oyl-L-Ala-D-gamma-Glu-L-Lys-D-Ala-D-Ala)-diphospho-undecaprenol (R05629, EC 2.7.8.13). Catalysed by phospho-N-acetylmuramoyl-pentapeptide-transferase: AYO71_25265.
* MurAc(oyl-L-Ala-D-gamma-Glu-L-Lys-D-Ala-D-Ala)-diphospho-undecaprenol <=> Undecaprenyl-diphospho-N-acetylmuramoyl-(N-acetylglucosamine)-L-alanyl-gamma-D-glutamyl-L-lysyl-D-alanyl-D-alanine. MurAc(oyl-L-Ala-D-gamma-Glu-L-Lys-D-Ala-D-Ala)-diphospho-undecaprenol + UDP-N-acetyl-alpha-D-glucosamine <=> Undecaprenyl-diphospho-N-acetylmuramoyl-(N-acetylglucosamine)-L-alanyl-gamma-D-glutamyl-L-lysyl-D-alanyl-D-alanine + UDP (R05662, EC 2.4.1.227). Catalysed by UDP-N-acetylglucosamine--N-acetylmuramyl-(pentapeptide) pyrophosphoryl-undecaprenol N-acetylglucosamine transferase: murG.
* XTP <=> Xanthosine 5'-phosphate. XTP + H2O <=> Xanthosine 5'-phosphate + Diphosphate (R02720, EC 3.6.1.66). Catalysed by XTP/dITP diphosphohydrolase: AYO71_01900.
* 5-Hydroxyindoleacetaldehyde <=> Serotonin. Serotonin + H2O + Oxygen <=> 5-Hydroxyindoleacetaldehyde + Ammonia + Hydrogen peroxide (R02908, EC 1.4.3.4). Catalysed by monoamine oxidase: AYO71_02085.
* Pantetheine <=> Pantetheine 4'-phosphate. ATP + Pantetheine <=> ADP + Pantetheine 4'-phosphate (R02971, EC 2.7.1.33). Catalysed by type III pantothenate kinase: AYO71_27355.
* UDP-N-acetylmuramoyl-L-alanine <=> UDP-N-acetylmuramate. ATP + UDP-N-acetylmuramate + L-Alanine <=> ADP + Orthophosphate + UDP-N-acetylmuramoyl-L-alanine (R03193, EC 6.3.2.8). Catalysed by UDP-N-acetylmuramate--alanine ligase: murC (AYO71_25245).
* 4-Trimethylammoniobutanoate <=> Carnitine. 4-Trimethylammoniobutanoate + 2-Oxoglutarate + Oxygen <=> Carnitine + Succinate + CO2 (R02397, EC 1.14.11.1). Catalysed by gamma-butyrobetaine dioxygenase: AYO71_28035.
* 2-Carboxy-2,5-dihydro-5-oxofuran-2-acetate <=> 3-Carboxy-cis,cis-muconate (R03307, EC 5.5.1.2). Catalysed by 3-carboxy-cis,cis-muconate cycloisomerase: AYO71_09120.
* 3-Carboxy-cis,cis-muconate <=> 3,4-Dihydroxybenzoate. 3,4-Dihydroxybenzoate + Oxygen <=> 3-Carboxy-cis,cis-muconate (R01631, EC 1.13.11.3). Catalysed by protocatechuate 3,4-dioxygenase, alpha subunit: AYO71_09110; protocatechuate 3,4-dioxygenase, beta subunit: AYO71_09105.
* 2-Carboxy-2,5-dihydro-5-oxofuran-2-acetate <=> 2-Oxo-2,3-dihydrofuran-5-acetate. 2-Carboxy-2,5-dihydro-5-oxofuran-2-acetate <=> 2-Oxo-2,3-dihydrofuran-5-acetate + CO2 (R03470, EC 4.1.1.44). Catalysed by 4-carboxymuconolactone decarboxylase: AYO71_06960, AYO71_09130, AYO71_14230, AYO71_14250, AYO71_18185.
* 3'-AMP <=> Adenosine. 3'-AMP + H2O <=> Adenosine + Orthophosphate (R01562, EC 3.1.3.6). Catalysed by 5'/3'-nucleotidase: AYO71_08385.
* 3'-UMP <=> Uridine. 3'-UMP + H2O <=> Uridine + Orthophosphate (R01877, EC 3.1.3.6). Catalysed by 5'/3'-nucleotidase: AYO71_08385.
* Cyanate <=> Carbamate. Cyanate + H+ + HCO3- <=> CO2 + Carbamate (R03546, EC 4.2.1.104). Catalysed by cyanate lyase: AYO71_18670.
* Carbamate <=> Carbamoyl phosphate. ATP + Carbamate <=> ADP + Carbamoyl phosphate (R01395, EC 2.7.2.2, 6.3.5.5). Catalysed by carbamate kinase: AYO71_23890; carbamoyl-phosphate synthase large subunit: carB; carbamoyl-phosphate synthase small subunit: AYO71_06615.
* Hydrogen selenide <=> Selenophosphoric acid. ATP + Hydrogen selenide + H2O <=> AMP + Selenophosphoric acid + Orthophosphate (R03595, EC 2.7.9.3). Catalysed by selenide, water dikinase: AYO71_20340.
* Selenophosphoric acid <=> L-Selenocysteinyl-tRNA(Sec). L-Seryl-tRNA(Sec) + Selenophosphoric acid <=> L-Selenocysteinyl-tRNA(Sec) + Orthophosphate (R08219, EC 2.9.1.1). Catalysed by L-seryl-tRNA(Ser) seleniumtransferase: AYO71_17140.
* Glutaminyl-tRNA <=> L-Glutamine. ATP + L-Glutamine + tRNA(Gln) <=> AMP + Diphosphate + Glutaminyl-tRNA (R03652, EC 6.1.1.18). Catalysed by glutaminyl-tRNA synthetase: AYO71_19775.
* Aminoacetone <=> Methylglyoxal. Aminoacetone + H2O + Oxygen <=> Methylglyoxal + Ammonia + Hydrogen peroxide (R02529, EC 1.4.3.4). Catalysed by monoamine oxidase: AYO71_02085.
* Phylloquinone <=> Phylloquinol. Phylloquinone + NADH + H+ <=> Phylloquinol + NAD+ (R03816, EC 1.6.5.2). Catalysed by NAD(P)H dehydrogenase (quinone): AYO71_23160.
* Glutaminyl-tRNA <=> L-Glutamyl-tRNA(Gln). Glutaminyl-tRNA + L-Glutamate + Orthophosphate + ADP <=> L-Glutamyl-tRNA(Gln) + L-Glutamine + ATP + H2O (R03905, EC 6.3.5.7). Catalysed by aspartyl-tRNA(Asn)/glutamyl-tRNA(Gln) amidotransferase subunit A: AYO71_06980; aspartyl-tRNA(Asn)/glutamyl-tRNA(Gln) amidotransferase subunit B: gatB (AYO71_06975); aspartyl-tRNA(Asn)/glutamyl-tRNA(Gln) amidotransferase subunit C: AYO71_06985.
* 3'-CMP <=> Cytidine. 3'-CMP + H2O <=> Cytidine + Orthophosphate (R02370, EC 3.1.3.6). Catalysed by 5'/3'-nucleotidase: AYO71_08385.
* 2-Hydroxyglutarate <=> 2-Hydroxyglutaryl-CoA. Acetyl-CoA + 2-Hydroxyglutarate <=> Acetate + 2-Hydroxyglutaryl-CoA (R04000, EC 2.8.3.12). Catalysed by glutaconate CoA-transferase, subunit A: AYO71_09090; glutaconate CoA-transferase, subunit B: AYO71_09095.
* 3-Hydroxyisovaleryl-CoA <=> 3-Methylcrotonyl-CoA. 3-Hydroxyisovaleryl-CoA <=> 3-Methylcrotonyl-CoA + H2O (R04137, EC 4.2.1.17). Catalysed by enoyl-CoA hydratase: AYO71_16395, AYO71_16630; 3-hydroxyacyl-CoA dehydrogenase / enoyl-CoA hydratase / 3-hydroxybutyryl-CoA epimerase: AYO71_11620; 3-hydroxyacyl-CoA dehydrogenase / enoyl-CoA hydratase / 3-hydroxybutyryl-CoA epimerase / enoyl-CoA isomerase: fadB.
* 2-Aminoethylphosphonate <=> Phosphonoacetaldehyde. 2-Aminoethylphosphonate + Pyruvate <=> Phosphonoacetaldehyde + L-Alanine (R04152, EC 2.6.1.37). Catalysed by 2-aminoethylphosphonate-pyruvate transaminase: AYO71_19955.
* (2S,3S)-3-Hydroxy-2-methylbutanoyl-CoA <=> 2-Methylacetoacetyl-CoA. (2S,3S)-3-Hydroxy-2-methylbutanoyl-CoA + NAD+ <=> 2-Methylacetoacetyl-CoA + NADH + H+ (R04203, EC 1.1.1.35). Catalysed by 3-hydroxyacyl-CoA dehydrogenase / enoyl-CoA hydratase / 3-hydroxybutyryl-CoA epimerase: AYO71_11620; 3-hydroxyacyl-CoA dehydrogenase / enoyl-CoA hydratase / 3-hydroxybutyryl-CoA epimerase / enoyl-CoA isomerase: fadB.
* (2S,3S)-3-Hydroxy-2-methylbutanoyl-CoA <=> 2-Methylbut-2-enoyl-CoA. (2S,3S)-3-Hydroxy-2-methylbutanoyl-CoA <=> 2-Methylbut-2-enoyl-CoA + H2O (R04204, EC 4.2.1.17). Catalysed by enoyl-CoA hydratase: AYO71_16395, AYO71_16630; 3-hydroxyacyl-CoA dehydrogenase / enoyl-CoA hydratase / 3-hydroxybutyryl-CoA epimerase: AYO71_11620; 3-hydroxyacyl-CoA dehydrogenase / enoyl-CoA hydratase / 3-hydroxybutyryl-CoA epimerase / enoyl-CoA isomerase: fadB.
* 2-Methylbut-2-enoyl-CoA <=> (S)-2-Methylbutanoyl-CoA. (S)-2-Methylbutanoyl-CoA + Acceptor <=> 2-Methylbut-2-enoyl-CoA + Reduced acceptor (R03172, EC 1.3.8.1, 1.3.8.7). Catalysed by butyryl-CoA dehydrogenase: AYO71_16390; acyl-CoA dehydrogenase: AYO71_11990, AYO71_15495, AYO71_19835.
* 5-Hydroxykynurenamine <=> 4,6-Dihydroxyquinoline. 5-Hydroxykynurenamine + H2O + Oxygen <=> 4,6-Dihydroxyquinoline + Ammonia + Hydrogen peroxide + H2O (R04908, EC 1.4.3.4). Catalysed by monoamine oxidase: AYO71_02085.
* Se-Methyl-L-selenocysteine <=> Methaneselenol. Se-Methyl-L-selenocysteine + H2O <=> Pyruvate + Ammonia + Methaneselenol (R09366, EC 4.4.1.1). Catalysed by cystathionine gamma-lyase: AYO71_18265.
* L-Selenocystathionine <=> Selenohomocysteine. L-Selenocystathionine + H2O <=> Selenohomocysteine + Ammonia + Pyruvate (R04941, EC 4.4.1.13). Catalysed by cysteine-S-conjugate beta-lyase: AYO71_17170.
* Selenohomocysteine <=> L-Selenomethionine. Selenohomocysteine + 5-Methyltetrahydropteroyltri-L-glutamate <=> L-Selenomethionine + Tetrahydropteroyltri-L-glutamate (R09365, EC 2.1.1.13, 2.1.1.14). Catalysed by 5-methyltetrahydrofolate--homocysteine methyltransferase: AYO71_14885; 5-methyltetrahydropteroyltriglutamate--homocysteine methyltransferase: AYO71_18255.
* L-Selenomethionine <=> Methaneselenol. L-Selenomethionine + H2O <=> Methaneselenol + Ammonia + 2-Oxobutanoate (R04770, EC 4.4.1.1). Catalysed by cystathionine gamma-lyase: AYO71_18265.
* L-Selenomethionine <=> Selenomethionyl-tRNA(Met). ATP + L-Selenomethionine + tRNA(Met) <=> AMP + Diphosphate + Selenomethionyl-tRNA(Met) (R04773, EC 6.1.1.10). Catalysed by methionyl-tRNA synthetase: metG (AYO71_24455).
* Guanosine 3'-phosphate <=> Guanosine. Guanosine 3'-phosphate + H2O <=> Guanosine + Orthophosphate (R02148, EC 3.1.3.6). Catalysed by 5'/3'-nucleotidase: AYO71_08385.
* trans-3-Chloroallyl aldehyde <=> trans-3-Chloro-2-propene-1-ol. trans-3-Chloro-2-propene-1-ol + NAD+ <=> trans-3-Chloroallyl aldehyde + NADH + H+ (R05233, EC 1.1.1.1). Catalysed by S-(hydroxymethyl)glutathione dehydrogenase / alcohol dehydrogenase: AYO71_08365; alcohol dehydrogenase: AYO71_09260.
* cis-3-Chloroallyl aldehyde <=> cis-3-Chloro-2-propene-1-ol. cis-3-Chloro-2-propene-1-ol + NAD+ <=> cis-3-Chloroallyl aldehyde + NADH + H+ (R05234, EC 1.1.1.1). Catalysed by S-(hydroxymethyl)glutathione dehydrogenase / alcohol dehydrogenase: AYO71_08365; alcohol dehydrogenase: AYO71_09260.
* Chloroacetic acid <=> Glycolate. Chloroacetic acid + H2O <=> Glycolate + Hydrochloric acid (R05287, EC 3.8.1.2). Catalysed by 2-haloacid dehalogenase: AYO71_20880.
* Adipyl-CoA <=> 5-Carboxy-2-pentenoyl-CoA. Adipyl-CoA + FAD <=> 5-Carboxy-2-pentenoyl-CoA + FADH2 (R06943, EC 1.3.99.-). Catalysed by acyl-CoA dehydrogenase: AYO71_16640.
* D-Galactarate <=> 5-Dehydro-4-deoxy-D-glucarate. D-Galactarate <=> 5-Dehydro-4-deoxy-D-glucarate + H2O (R05608, EC 4.2.1.42). Catalysed by galactarate dehydratase: garD (AYO71_06950).
* Cobalt-precorrin 3 <=> Cobalt-precorrin 4. Cobalt-precorrin 3 + S-Adenosyl-L-methionine <=> Cobalt-precorrin 4 + S-Adenosyl-L-homocysteine (R05809, EC 2.1.1.131). Catalysed by cobalt-precorrin 5A hydrolase / cobalt-factor III methyltransferase / precorrin-3B C17-methyltransferase: AYO71_05815.
* L-Allothreonine <=> Glycine. L-Allothreonine <=> Glycine + Acetaldehyde (R06171, EC 4.1.2.48). Catalysed by threonine aldolase: AYO71_23405, AYO71_27935.
* Ethanol <=> Acetaldehyde. Ethanol + Ubiquinone <=> Acetaldehyde + Ubiquinol (R09479, EC 1.1.5.5). Catalysed by alcohol dehydrogenase (quinone), cytochrome c subunit: AYO71_03350.
* Linamarin <=> Acetone cyanohydrin. Linamarin + H2O <=> Acetone cyanohydrin + beta-D-Glucose (R10040, EC 3.2.1.21). Catalysed by beta-glucosidase: AYO71_09220.
* Propane-1,2-diol <=> Hydroxyacetone. Propane-1,2-diol + NAD+ <=> Hydroxyacetone + NADH + H+ (R10717, EC 1.1.1.6). Catalysed by glycerol dehydrogenase: AYO71_15340.
* (2-Amino-1-hydroxyethyl)phosphonate <=> Glycine. (2-Amino-1-hydroxyethyl)phosphonate + Oxygen <=> Glycine + Orthophosphate (R10722, EC 1.13.11.78). Catalysed by 2-amino-1-hydroxyethylphosphonate dioxygenase (glycine-forming): AYO71_01700.
* (S)-2-Aminobutanoate <=> 2-Oxobutanoate. (S)-2-Aminobutanoate + 2-Oxoglutarate <=> 2-Oxobutanoate + L-Glutamate (R10991, EC 2.6.1.42). Catalysed by branched-chain amino acid aminotransferase: AYO71_19190.
* (S)-2-Aminobutanoate <=> gamma-L-Glutamyl-L-2-aminobutyrate. ATP + L-Glutamate + (S)-2-Aminobutanoate <=> ADP + Orthophosphate + gamma-L-Glutamyl-L-2-aminobutyrate (R10993, EC 6.3.2.2). Catalysed by glutamate---cysteine ligase: AYO71_04060.
* gamma-L-Glutamyl-L-2-aminobutyrate <=> Ophthalmate. ATP + gamma-L-Glutamyl-L-2-aminobutyrate + Glycine <=> ADP + Orthophosphate + Ophthalmate (R10994, EC 6.3.2.3). Catalysed by glutathione synthase: AYO71_01980.
* H. pylori KDO2-lipid IVA <=> Stearoyl-KDO2-lipid IVA. Octadecanoyl-[acyl-carrier protein] + H. pylori KDO2-lipid IVA <=> Stearoyl-KDO2-lipid IVA + Acyl-carrier protein (R12193, EC 2.3.1.-). Catalysed by Kdo2-lipid IVA lauroyltransferase/acyltransferase: AYO71_03010, AYO71_11400.
* Acyl-[acyl-carrier protein] <=> Acyl phosphate. Acyl-[acyl-carrier protein] + Orthophosphate <=> Acyl phosphate + Acyl-carrier protein (R12240, EC 2.3.1.274). Catalysed by phosphate acyltransferase: AYO71_22790.
* Daidzin <=> Daidzein. Daidzin + H2O <=> Daidzein + beta-D-Glucose (R13051, EC 3.2.1.21). Catalysed by beta-glucosidase: AYO71_09220.
* D-Cysteate <=> Pyruvate. D-Cysteate + H2O <=> Pyruvate + HSO3- + Ammonia (R13759). Catalysed by L-cysteate sulfo-lyase: AYO71_16820.
* Acyl-[acyl-carrier protein] + Malonyl-[acyl-carrier protein] <=> 3-Oxoacyl-[acyl-carrier protein] + CO2 + Acyl-carrier protein (R02768, EC 2.3.1.179, 2.3.1.41). Catalysed by 3-oxoacyl-[acyl-carrier-protein] synthase I: AYO71_04870, AYO71_23080; 3-oxoacyl-[acyl-carrier-protein] synthase II: AYO71_04855, AYO71_22250, AYO71_22770.

[Other genes on the map]
* AYO71_12070: cytochrome C oxidase Cbb3 [K00404; EC 7.1.1.9]
* AYO71_12090: cytochrome C oxidase Cbb3 [K00404; EC 7.1.1.9]
* AYO71_12065: cytochrome C oxidase Cbb3 [K00405]
* AYO71_12085: cytochrome C oxidase Cbb3 [K00405]
* AYO71_12055: cytochrome C oxidase Cbb3 [K00406]
* AYO71_12075: cytochrome C oxidase Cbb3 [K00406]
* AYO71_12060: cytochrome oxidase [K00407]
* AYO71_12080: cytochrome-c oxidase [K00407]
* AYO71_25350: ubiquinol-cytochrome c reductase iron-sulfur subunit [K00411; EC 7.1.1.8]
* AYO71_25345: cytochrome B [K00412]
* AYO71_25340: cytochrome C [K00413]
* AYO71_03775: aminotransferase [K00507; EC 1.14.19.1]
* AYO71_02720: F0F1 ATP synthase subunit A [K02108]
* AYO71_02710: F0F1 ATP synthase subunit B [K02109]
* AYO71_02715: F0F1 ATP synthase subunit C [K02110]
* AYO71_02700: F0F1 ATP synthase subunit alpha [K02111; EC 7.1.2.2, 7.2.2.1]
* AYO71_02690: F0F1 ATP synthase subunit beta [K02112; EC 7.1.2.2, 7.2.2.1]
* AYO71_02705: F0F1 ATP synthase subunit delta [K02113]
* AYO71_02685: F0F1 ATP synthase subunit epsilon [K02114]
* AYO71_02695: F0F1 ATP synthase subunit gamma [K02115]
* AYO71_03315: cytochrome C oxidase assembly protein [K02258]
* AYO71_03320: cytochrome c oxidase subunit I [K02274; EC 7.1.1.9]
* AYO71_03325: cytochrome B559 subunit alpha [K02275; EC 7.1.1.9]
* AYO71_03310: MFS transporter [K02276; EC 7.1.1.9]
* AYO71_25130: cytochrome o ubiquinol oxidase subunit III [K02299]
* AYO71_25125: cytochrome o ubiquinol oxidase subunit IV [K02300]
* AYO71_05090: ADP-heptose--LPS heptosyltransferase [K02841; EC 2.4.99.23]
* AYO71_05085: lipopolysaccharide heptosyltransferase II [K02843; EC 2.4.99.24]
* AYO71_05095: glucosyltransferase I RfaG [K02844; EC 2.4.1.-]
* AYO71_05100: lipopolysaccharide core heptose(I) kinase RfaP [K02848; EC 2.7.1.235]
* AYO71_25280: cell division protein [K03587; EC 3.4.16.4]
* mtgA (AYO71_01860): monofunctional biosynthetic peptidoglycan transglycosylase [K03814; EC 2.4.99.28]
* AYO71_26045: NADH dehydrogenase [K03885; EC 1.6.5.9]
* AYO71_25860: penicillin-binding protein 1B [K05365; EC 2.4.99.28, 3.4.16.4]
* AYO71_04775: peptidase [K05366; EC 2.4.99.28, 3.4.16.4]
* AYO71_21335: penicillin-binding protein 2 [K05515; EC 3.4.16.4]
* AYO71_26705: penicillin-binding protein 2 [K05515; EC 3.4.16.4]
* AYO71_26685: D-alanyl-D-alanine carboxypeptidase [K07258; EC 3.4.16.4]
* AYO71_11885: D-alanyl-D-alanine carboxypeptidase [K07259; EC 3.4.16.4, 3.4.21.-]
* AYO71_19420: cytochrome C [K08738]
* AYO71_24330: calcium channel protein [K08738]
* AYO71_12240: ornithine monooxygenase [K10531; EC 1.14.13.195, 1.14.13.196]
* AYO71_23805: sugar isomerase [K18479; EC 5.3.1.31]
* AYO71_01725: phosphorylcholine phosphatase [K21830; EC 3.1.3.75]

[Modules complete in this genome]
* Valine/isoleucine biosynthesis, pyruvate => valine / 2-oxobutanoate => isoleucine (M00019)
* Serine biosynthesis, glycerate-3P => serine (M00020)
* Cysteine biosynthesis, serine => cysteine (M00021)
* Shikimate pathway, phosphoenolpyruvate + erythrose-4P => chorismate (M00022)
* Tryptophan biosynthesis, chorismate => tryptophan (M00023)
* Phenylalanine biosynthesis, chorismate => phenylpyruvate => phenylalanine (M00024)
* Riboflavin biosynthesis, plants and bacteria, GTP => riboflavin/FMN/FAD (M00125)
* Tetrahydrofolate biosynthesis, GTP => THF (M00126)
* Histidine biosynthesis, PRPP => histidine (M00026)
* Ornithine biosynthesis, glutamate => ornithine (M00028)
* Methionine degradation (M00035)
* Pyrimidine degradation, uracil => beta-alanine, thymine => 3-aminoisobutanoate (M00046)
* De novo purine biosynthesis, PRPP + glutamine => IMP (M00048)
* Adenine ribonucleotide biosynthesis, IMP => ADP,ATP (M00049)
* Guanine ribonucleotide biosynthesis, IMP => GDP,GTP (M00050)
* Pyrimidine ribonucleotide biosynthesis, UMP => UDP/UTP,CDP/CTP (M00052)
* Cytochrome c oxidase, cbb3-type (M00156)
* Deoxyribonucleotide biosynthesis, ADP/GDP/CDP/UDP => dATP/dGTP/dCTP/dUTP (M00053)
* Methionine salvage pathway (M00034)
* Leucine degradation, leucine => acetoacetate + acetyl-CoA (M00036)
* Tyrosine biosynthesis, chorismate => arogenate => tyrosine (M00040)
* beta-Oxidation, acyl-CoA synthesis (M00086)
* CMP-KDO biosynthesis, ribulose-5P => CMP-KDO (M00063)
* Cysteine biosynthesis, homocysteine + serine => cysteine (M00338)
* Tyrosine degradation, tyrosine => homogentisate (M00044)
* Histidine degradation, histidine => N-formiminoglutamate => glutamate (M00045)
* NADH:quinone oxidoreductase, prokaryotes (M00144)
* Succinate dehydrogenase, prokaryotes (M00149)
* Citrate cycle, first carbon oxidation, oxaloacetate => 2-oxoglutarate (M00010)
* Citrate cycle, second carbon oxidation, 2-oxoglutarate => oxaloacetate (M00011)
* Glycolysis, core module involving three-carbon compounds (M00002)
* Gluconeogenesis, oxaloacetate => fructose-6P (M00003)
* Pentose phosphate pathway (Pentose phosphate cycle) (M00004)
* PRPP biosynthesis, ribose-5P => PRPP (M00005)
* Pentose phosphate pathway, oxidative phase, glucose-6P => ribulose-5P (M00006)
* NAD biosynthesis, aspartate => quinolinate => NAD (M00115)
* Ubiquinone biosynthesis, prokaryotes, chorismate (+ polyprenyl-PP) => ubiquinol (M00117)
* Glutathione biosynthesis, glutamate => glutathione (M00118)
* Pentose phosphate pathway, non-oxidative phase, fructose-6P => ribose-5P (M00007)
* Entner-Doudoroff pathway, glucose-6P => glyceraldehyde-3P + pyruvate (M00008)
* Citrate cycle (TCA cycle, Krebs cycle) (M00009)
* Proline biosynthesis, glutamate => proline (M00015)
* Lysine biosynthesis, succinyl-DAP pathway, aspartate => lysine (M00016)
* Threonine biosynthesis, aspartate => homoserine => threonine (M00018)
* Coenzyme A biosynthesis, pantothenate => CoA (M00120)
* Cobalamin biosynthesis, cobyrinate a,c-diamide => cobalamin (M00122)
* Biotin biosynthesis, pimeloyl-ACP/CoA => biotin (M00123)
* Pyridoxal phosphate biosynthesis, erythrose-4P => pyridoxal-P (M00124)
* Assimilatory sulfate reduction, sulfate => H2S (M00176)
* Cytochrome bc1 complex respiratory unit (M00151)
* Cytochrome c oxidase, prokaryotes (M00155)
* UDP-Glc biosynthesis, Glc => UDP-Glc (M00549)
* Galactonate degradation, De Ley-Doudoroff pathway, galactonate => glycerate-3P (M00552)
* Betaine biosynthesis, choline => betaine (M00555)
* Glycine cleavage system (M00621)
* Cytochrome o ubiquinol oxidase (M00417)
* Assimilatory nitrate reduction, nitrate => ammonia (M00531)
* Isoleucine biosynthesis, threonine => 2-oxobutanoate => isoleucine (M00570)
* Pimeloyl-ACP biosynthesis, BioC-BioH pathway, malonyl-ACP => pimeloyl-ACP (M00572)
* F-type ATPase, prokaryotes and chloroplasts (M00157)
* Leucine biosynthesis, 2-oxoisovalerate => 2-oxoisocaproate (M00432)
* Fatty acid biosynthesis, initiation (M00082)
* Fatty acid biosynthesis, elongation (M00083)
* Pyruvate oxidation, pyruvate => acetyl-CoA (M00307)
* beta-Oxidation (M00087)
* Phosphatidylethanolamine (PE) biosynthesis, PA => PS => PE (M00093)
* Arginine biosynthesis, ornithine => arginine (M00844)
* dTDP-L-Rha biosynthesis, Glc-1P => dTDP-L-Rha (M00793)
* Arginine succinyltransferase pathway, arginine => glutamate (M00879)
* Lipoic acid biosynthesis, plants and bacteria, octanoyl-ACP => dihydrolipoyl-E2/H (M00881)
* Molybdenum cofactor biosynthesis, GTP => molybdenum cofactor (M00880)
* Pyrimidine deoxyribonucleotide biosynthesis, UDP => dTTP (M00938)
* Betaine degradation, bacteria, betaine => pyruvate (M00975)
* D-Arginine racemization, D-arginine => L-arginine (M00947)
* Hydroxyproline degradation, trans-4-hydroxy-L-proline => 2-oxoglutarate (M00948)
* Proline degradation, proline => glutamate (M00970)
* Lysine degradation, bacteria, L-lysine => glutarate => succinate/acetyl-CoA (M00957)
* Guanine ribonucleotide degradation, GMP => Urate (M00959)
* UDP-GlcNAc biosynthesis, prokaryotes, Fru-6P => UDP-GlcNAc (M00909)
* Adenine ribonucleotide degradation, AMP => Urate (M00958)
* UDP-MurNAc biosynthesis, Fru-6P => UDP-MurNAc (M00995)
* PreQ1 biosynthesis, GTP => 7-Aminomethyl-7-deazaguanine (M00988)
* UDP-GlcA/GalA biosynthesis, UDP-Glc => UDP-GlcA => UDP-GalA (M00999)
* UDP-QuiNAc biosynthesis, UDP-GlcNAc => UDP-QuiNAc (M01009)
* UDP-MurNAc biosynthesis, anhMurNAc => UDP-MurNAc (M00996)
* Methylcitrate cycle (M00982)
* GDP-Man biosynthesis, Fru-6P => GDP-Man (M01000)
* GDP-D-Rha biosynthesis, GDP-Man => GDP-D-Rha (M01018)

[Related pathways]
* Glycolysis / Gluconeogenesis; Citrate cycle (TCA cycle); Pentose phosphate pathway; Pentose and glucuronate interconversions; Fructose and mannose metabolism; Galactose metabolism; Ascorbate and aldarate metabolism; Fatty acid biosynthesis; Fatty acid degradation; Mycolic acid biosynthesis; Ubiquinone and other terpenoid-quinone biosynthesis; Oxidative phosphorylation; Arginine biosynthesis; Purine metabolism; Pyrimidine metabolism; Alanine, aspartate and glutamate metabolism; Glycine, serine and threonine metabolism; Monobactam biosynthesis; Cysteine and methionine metabolism; Valine, leucine and isoleucine degradation; Valine, leucine and isoleucine biosynthesis; Lysine biosynthesis; Lysine degradation; Arginine and proline metabolism; Carbapenem biosynthesis; Histidine metabolism; Tyrosine metabolism; Phenylalanine metabolism; Benzoate degradation; Tryptophan metabolism; Phenylalanine, tyrosine and tryptophan biosynthesis; Novobiocin biosynthesis; beta-Alanine metabolism; Taurine and hypotaurine metabolism; Phosphonate and phosphinate metabolism; Selenocompound metabolism; Cyanoamino acid metabolism; D-Amino acid metabolism; Glutathione metabolism; Starch and sucrose metabolism; Amino sugar and nucleotide sugar metabolism; Streptomycin biosynthesis; Polyketide sugar unit biosynthesis; Acarbose and validamycin biosynthesis; Lipopolysaccharide biosynthesis; O-Antigen nucleotide sugar biosynthesis; Exopolysaccharide biosynthesis; Peptidoglycan biosynthesis; Teichoic acid biosynthesis; Glycerolipid metabolism; Inositol phosphate metabolism; Glycerophospholipid metabolism; alpha-Linolenic acid metabolism; Pyruvate metabolism; Dioxin degradation; Polycyclic aromatic hydrocarbon degradation; Chloroalkane and chloroalkene degradation; Naphthalene degradation; Aminobenzoate degradation; Glyoxylate and dicarboxylate metabolism; Nitrotoluene degradation; Propanoate metabolism; Styrene degradation; Butanoate metabolism; C5-Branched dibasic acid metabolism; One carbon pool by folate; Methane metabolism; Carbon fixation by Calvin cycle; Other carbon fixation pathways; Thiamine metabolism; Riboflavin metabolism; Vitamin B6 metabolism; Nicotinate and nicotinamide metabolism; Pantothenate and CoA biosynthesis; Biotin metabolism; Lipoic acid metabolism; Folate biosynthesis; Atrazine degradation; Porphyrin metabolism; Terpenoid backbone biosynthesis; Limonene degradation; Pinene, camphor and geraniol degradation; Nitrogen metabolism; Sulfur metabolism; Caprolactam degradation; Degradation of flavonoids; Biosynthesis of various other secondary metabolites; Biosynthesis of various antibiotics; Biosynthesis of various plant secondary metabolites; Biosynthesis of unsaturated fatty acids
